KBase model GCF_000007985.2: beta-Alanine metabolism
Organism: Geobacter sulfurreducens PCA
3 reactions and 1 gene.
The model file names no subsystems; reactions are grouped by the subsystem or pathway that their identifiers have in BiGG, VMH, KEGG or MetaCyc, so a group may be only a fragment of its pathway.

reaction | equation | compartment | EC | gene rule | PMID
rxn00501_c0: 3-Oxopropanoate:NAD+ oxidoreductase (decarboxylating, CoA-acetylating) | NADH + CO2 + Acetyl-CoA => NAD + CoA + 3-Oxopropanoate | cytosol | 1.2.1.18, 1.2.1.27 | - | -
rxn00656_c0: L-Alanine:3-oxopropanoate aminotransferase | L-Alanine + 3-Oxopropanoate => Pyruvate + beta-Alanine | cytosol | 2.6.1.18 | - | -
rxn01791_c0: (R)-Pantoate:beta-alanine ligase (AMP-forming) | ATP + beta-Alanine + Pantoate => PPi + AMP + 2 H+ + PAN | cytosol | 6.3.2.1 | GSU1706 | -